One subsystem of tarmodel_spmobe4 (hongzhonglu/AlphaGEM), a genome-scale metabolic model of an organism or community that the file does not name: 20 reactions and 29 genes.

- citrate ⇌ cis-aconitate + H2O in the cytosol. citrate to cis-aconitate(3-), cytoplasmic (EC 4.2.1.3), encoded by Q9UT74 or O14289 or O13966. PMID 15975908.
- cis-aconitate + H2O ⇌ isocitrate in the cytosol. cis-aconitate(3-) to isocitrate (EC 4.2.1.3), encoded by Q9UT74 or O14289 or O13966. PMID 15975908.
- isocitrate + NADP(+) ⇌ 2-oxoglutarate + carbon dioxide + NADPH in the cytosol. isocitrate dehydrogenase (NADP) (EC 1.1.1.42), encoded by O13696 or Q9USP8 or O14104 or P18869 or O14254. PMID 9175438.
- fumarate + H2O ⇌ (S)-malate in the cytosol. fumarase, cytoplasmic (EC 4.2.1.2), encoded by P40369 or O42889 or O60105 or O94552. PMID 11585823, 20231875.
- (S)-malate + NAD ⇌ H+ + NADH + oxaloacetate in the cytosol. malate dehydrogenase, cytoplasmic (EC 1.1.1.37), encoded by Q9P7P7 or Q9Y7R8. PMID 11914276.
- isocitrate + NADP(+) → 2-oxoglutarate + carbon dioxide + NADPH in the compartment p. isocitrate dehydrogenase (NADP+), peroxisomal (EC 1.1.1.42), encoded by O13696 or O14104 or Q9USP8 or P18869 or O14254. PMID 9175438.
- (S)-malate + NAD ⇌ H+ + NADH + oxaloacetate in the compartment p. malate dehydrogenase, peroxisomal (EC 1.1.1.37), encoded by Q9P7P7 or Q9Y7R8. PMID 9175438.
- acetyl-CoA + H2O + oxaloacetate → citrate + coenzyme A + H+ in the compartment p. citrate synthase, peroxisomal (EC 2.3.3.16), encoded by Q10306. PMID 10587442.
- cis-aconitate + H2O ⇌ isocitrate in the mitochondrion. cis-aconitate(3-) to isocitrate (EC 4.2.1.3), encoded by Q9UT74 or O14289 or O13966. PMID 21623372.
- isocitrate + NAD → 2-oxoglutarate + carbon dioxide + NADH in the mitochondrion. isocitrate dehydrogenase (NAD+) (EC 1.1.1.41), encoded by (O13696 and O13696) or (O14104 and O13696) or (P18869 and O13696) or (O14254 and Q9USP8) or (O13696 and O14104) or (O13696 and Q9USP8) or (O14104 and O14104) or (Q9USP8 and Q9USP8) or (O14104 and P18869) or (O14104 and Q9USP8) or (P18869 and O14254) or (P18869 and Q9USP8) or (Q9USP8 and O13696) or (O14254 and O13696). PMID 1644826.
- 2-oxoglutarate + H+ + lipoamide → carbon dioxide + S(8)-succinyldihydrolipoamide in the mitochondrion. oxoglutarate dehydrogenase (lipoamide) (EC 1.2.4.2, 1.8.1.4, 2.3.1.61), encoded by (O59816 and P78965 and O74378) or (O94681 and P78965 and O74378) or (O59816 and O00087 and O74378) or (O94681 and O00087 and O74378). PMID 10224250.
- coenzyme A + S(8)-succinyldihydrolipoamide → dihydrolipoamide + succinyl-CoA in the mitochondrion. oxoglutarate dehydrogenase (dihydrolipoamide S-succinyltransferase) (EC 1.2.4.2, 1.8.1.4, 2.3.1.61), encoded by (O59816 and P78965 and O74378) or (O94681 and P78965 and O74378) or (O59816 and O00087 and O74378) or (O94681 and O00087 and O74378). PMID 2178788.
- ADP + phosphate + succinyl-CoA → ATP + coenzyme A + succinate in the mitochondrion. succinate-CoA ligase (ADP-forming) (EC 6.2.1.5), encoded by (O94415 and Q9P7W3) or (O94415 and O13750) or (O13907 and Q9P7W3) or (O13907 and O13750). PMID 9874242.
- FADH2 + fumarate ⇌ FAD + H+ + succinate in the mitochondrion. fumarate reductase (EC 1.3.1.6), encoded by O13755. PMID 22672422, 8946166, 9587404. model.S(606,350) curated (PR #222)
- succinate + ubiquinone-6 ⇌ fumarate + ubiquinol-6 in the mitochondrion. succinate dehydrogenase (ubiquinone-6) (EC 1.3.5.1), encoded by (Q9P7X0 and O74882 and Q9UTJ7 and P21911) or (Q9P7X0 and Q9UTJ7 and O74882 and P21911). PMID 9929002.
- fumarate + H2O ⇌ (S)-malate in the mitochondrion. fumarase (EC 4.2.1.2), encoded by P40369 or O42889 or O60105 or O94552. PMID 9627400.
- (S)-malate + NAD ⇌ H+ + NADH + oxaloacetate in the mitochondrion. malate dehydrogenase (EC 1.1.1.37), encoded by Q9P7P7 or Q9Y7R8. PMID 9175438.
- acetyl-CoA + H2O + oxaloacetate → citrate + coenzyme A + H+ in the mitochondrion. citrate synthase (EC 2.3.3.1), encoded by Q10306. PMID 9140965.
- citrate ⇌ cis-aconitate + H2O in the mitochondrion. citrate to cis-aconitate(3-) (EC 4.2.1.3), encoded by Q9UT74 or O14289 or O13966. PMID 21623372.
- isocitrate + NADP(+) → 2-oxoglutarate + carbon dioxide + NADPH in the mitochondrion. isocitrate dehydrogenase (EC 1.1.1.42), encoded by O13696 or Q9USP8 or O14104 or P18869 or O14254. PMID 1989987, 8099357.

Subsystem: Citrate cycle (TCA cycle)